One subsystem of SRR9274680.asm1 (Gibbons-Lab/2021_microbiome_course_data), a genome-scale metabolic model of an organism or community that the file does not name: 33 reactions and 4 genes.
The model file names no subsystems; reactions are grouped by the subsystem or pathway that their identifiers have in BiGG, VMH, KEGG or MetaCyc, so a group may be only a fragment of its pathway.

- Acetyl-CoA + Hexanoyl-CoA (n-C6:0CoA) ⇌ 3-Oxooctanoyl-CoA + CoA in the cytosol. Acetyl-CoA C-acyltransferase (hexanoyl-CoA) (r) (EC 2.3.1.9), no gene assigned.
- 3-Oxooctanoyl-CoA + H+ + NADH ⇌ (S)-3-Hydroxyoctanoyl-CoA + NAD+ in the cytosol. 3-hydroxyacyl-CoA dehydrogenase (3-oxooctanoyl-CoA) (EC 1.1.1.211, 1.1.1.35), encoded by k141_18_26.
- (S)-3-Hydroxyoctanoyl-CoA ⇌ H2O + Trans-Oct-2-enoyl-CoA in the cytosol. 3-hydroxyacyl-CoA dehydratase (3-hydroxyoctanoyl-CoA) (EC 4.2.1.17, 4.2.1.74), encoded by k141_18_26.
- (S)-3-Hydroxyoctanoyl-CoA + NAD+ → 3-Oxooctanoyl-CoA + H+ + NADH in the cytosol. 3-hydroxyacyl-CoA dehydrogenase (3-oxooctanoyl-CoA) (EC 1.1.1.211, 1.1.1.35), encoded by k141_18_26.
- Acetyl-CoA + ATP + Bicarbonate → ADP + H+ + Malonyl CoA + Phosphate in the cytosol. Acetyl-CoA carboxylase (EC 6.4.1.2), encoded by k141_6_7 or k141_6_8 or (k141_6_7 and k141_6_8).
- Acyl carrier protein + Malonyl CoA ⇌ CoA + Malonyl-[acyl-carrier protein] in the cytosol. Malonyl-CoA-ACP transacylase (EC 2.3.1.-, 2.3.1.0, 2.3.1.39, 2.3.1.85, 2.3.1.86), encoded by k141_6_9.
- Decanoyl-CoA (n-C10:0CoA) + FAD ⇌ Trans-Dec-2-enoyl-CoA + FADH2 in the cytosol. Acyl-CoA dehydrogenase (decanoyl-CoA) (EC 1.3.99.3), no gene assigned.
- (S)-3-Hydroxydecanoyl-CoA ⇌ Trans-Dec-2-enoyl-CoA + H2O in the cytosol. 3-hydroxyacyl-CoA dehydratase (3-hydroxydecanoyl-CoA) (EC 4.2.1.17, 4.2.1.74), encoded by k141_18_26.
- Tetradecenoyl-CoA (n-C14:1CoA) ⇌ Trans-Tetradec-2-enoyl-CoA in the cytosol. 3-cis-2-trans-enoyl-CoA isomerase (EC 5.3.3.8), encoded by k141_18_26.
- (S)-3-Hydroxytetradecanoyl-CoA ⇌ H2O + Trans-Tetradec-2-enoyl-CoA in the cytosol. 3-hydroxyacyl-CoA dehydratase (3-hydroxytetradecanoyl-CoA) (EC 4.2.1.17, 4.2.1.74), encoded by k141_18_26.
- Hexadecenoyl-CoA (n-C16:1CoA) ⇌ Trans-Hexadec-2-enoyl-CoA in the cytosol. 3-cis-2-trans-enoyl-CoA isomerase (EC 5.3.3.8), encoded by k141_18_26.
- (S)-3-Hydroxyhexadecanoyl-CoA ⇌ H2O + Trans-Hexadec-2-enoyl-CoA in the cytosol. 3-hydroxyacyl-CoA dehydratase (3-hydroxyhexadecanoyl-CoA) (EC 4.2.1.17, 4.2.1.74), encoded by k141_18_26.
- Octadecenoyl-CoA (n-C18:1CoA) ⇌ Trans-Octadec-2-enoyl-CoA in the cytosol. 3-cis-2-trans-enoyl-CoA isomerase (EC 5.3.3.8), encoded by k141_18_26.
- (S)-3-Hydroxyoctadecanoyl-CoA ⇌ H2O + Trans-Octadec-2-enoyl-CoA in the cytosol. 3-hydroxyacyl-CoA dehydratase (3-hydroxyoctadecanoyl-CoA) (EC 4.2.1.134, 4.2.1.17), encoded by k141_18_26.
- 3-Ocopentanoyl-CoA + H+ + NADH ⇌ 3-Hydroxypentoyl-CoA + NAD+ in the cytosol. 3-hydroxyacyl-CoA dehydrogenase (3-hydroxyacyl-CoA dehydrogenase (3-oxovaleryl-CoA)), encoded by k141_18_26.
- 3-Hydroxypentoyl-CoA ⇌ H2O + Pent-2-enoyl-CoA in the cytosol. 3-hydroxyacyl-CoA dehydratase (3-hydroxypentanoyl-CoA), encoded by k141_18_26.
- (S)-3-Hydroxybutanoyl-CoA ⇌ Crotonoyl-CoA + H2O in the cytosol. 3-hydroxyacyl-CoA dehydratase (3-hydroxybutanoyl-CoA) (EC 4.2.1.150, 4.2.1.17, 4.2.1.55), encoded by k141_18_26.
- (S)-3-Hydroxyhexanoyl-CoA ⇌ H2O + Trans-Hex-2-enoyl-CoA in the cytosol. 3-hydroxyacyl-CoA dehydratase (3-hydroxyhexanoyl-CoA) (EC 4.2.1.17, 4.2.1.74), encoded by k141_18_26.
- (S)-3-Hydroxydodecanoyl-CoA ⇌ Trans-Dodec-2-enoyl-CoA + H2O in the cytosol. 3-hydroxyacyl-CoA dehydratase (3-hydroxydodecanoyl-CoA) (EC 4.2.1.17, 4.2.1.74), encoded by k141_18_26.
- Acetoacetyl-CoA + H+ + NADH ⇌ (S)-3-Hydroxybutanoyl-CoA + NAD+ in the cytosol. 3-hydroxyacyl-CoA dehydrogenase (acetoacetyl-CoA) (EC 1.1.1.35), encoded by k141_18_26.
- (S)-3-Hydroxybutanoyl-CoA + NAD+ → Acetoacetyl-CoA + H+ + NADH in the cytosol. 3-hydroxyacyl-CoA dehydrogenase (acetoacetyl-CoA) (EC 1.1.1.35), encoded by k141_18_26.
- 3-Oxohexanoyl-CoA + H+ + NADH ⇌ (S)-3-Hydroxyhexanoyl-CoA + NAD+ in the cytosol. 3-hydroxyacyl-CoA dehydrogenase (3-oxohexanoyl-CoA) (EC 1.1.1.211, 1.1.1.35), encoded by k141_18_26.
- (S)-3-Hydroxyhexanoyl-CoA + NAD+ → 3-Oxohexanoyl-CoA + H+ + NADH in the cytosol. 3-hydroxyacyl-CoA dehydrogenase (3-oxohexanoyl-CoA) (EC 1.1.1.211, 1.1.1.35), encoded by k141_18_26.
- 3-Oxodecanoyl-CoA + H+ + NADH ⇌ (S)-3-Hydroxydecanoyl-CoA + NAD+ in the cytosol. 3-hydroxyacyl-CoA dehydrogenase (3-oxodecanoyl-CoA) (EC 1.1.1.211, 1.1.1.35), encoded by k141_18_26.
- (S)-3-Hydroxydecanoyl-CoA + NAD+ → 3-Oxodecanoyl-CoA + H+ + NADH in the cytosol. 3-hydroxyacyl-CoA dehydrogenase (3-oxodecanoyl-CoA) (EC 1.1.1.211, 1.1.1.35), encoded by k141_18_26.
- 3-Oxododecanoyl-CoA + H+ + NADH ⇌ (S)-3-Hydroxydodecanoyl-CoA + NAD+ in the cytosol. 3-hydroxyacyl-CoA dehydrogenase (3-oxododecanoyl-CoA) (EC 1.1.1.211, 1.1.1.35), encoded by k141_18_26.
- (S)-3-Hydroxydodecanoyl-CoA + NAD+ → 3-Oxododecanoyl-CoA + H+ + NADH in the cytosol. 3-hydroxyacyl-CoA dehydrogenase (3-oxododecanoyl-CoA) (EC 1.1.1.211, 1.1.1.35), encoded by k141_18_26.
- 3-Oxotetradecanoyl-CoA + H+ + NADH ⇌ (S)-3-Hydroxytetradecanoyl-CoA + NAD+ in the cytosol. 3-hydroxyacyl-CoA dehydrogenase (3-oxotetradecanoyl-CoA) (EC 1.1.1.211, 1.1.1.35), encoded by k141_18_26.
- (S)-3-Hydroxytetradecanoyl-CoA + NAD+ → 3-Oxotetradecanoyl-CoA + H+ + NADH in the cytosol. 3-hydroxyacyl-CoA dehydrogenase (3-oxotetradecanoyl-CoA) (EC 1.1.1.211, 1.1.1.35), encoded by k141_18_26.
- 3-Oxohexadecanoyl-CoA + H+ + NADH ⇌ (S)-3-Hydroxyhexadecanoyl-CoA + NAD+ in the cytosol. 3-hydroxyacyl-CoA dehydrogenase (3-oxohexadecanoyl-CoA) (EC 1.1.1.211, 1.1.1.35), encoded by k141_18_26.
- (S)-3-Hydroxyhexadecanoyl-CoA + NAD+ → 3-Oxohexadecanoyl-CoA + H+ + NADH in the cytosol. 3-hydroxyacyl-CoA dehydrogenase (3-oxohexadecanoyl-CoA) (EC 1.1.1.211, 1.1.1.35), encoded by k141_18_26.
- 3-Oxooctadecanoyl-CoA + H+ + NADH ⇌ (S)-3-Hydroxyoctadecanoyl-CoA + NAD+ in the cytosol. 3-hydroxyacyl-CoA dehydrogenase (3-oxooctadecanoyl-CoA), peroxisomal (EC 1.1.1.35), encoded by k141_18_26.
- (S)-3-Hydroxyoctadecanoyl-CoA + NAD+ → 3-Oxooctadecanoyl-CoA + H+ + NADH in the cytosol. 3-hydroxyacyl-CoA dehydrogenase (3-oxooctadecanoyl-CoA) (EC 1.1.1.35), encoded by k141_18_26.

Subsystem: Membrane Lipid Metabolism